One subsystem of CC (cumbof/muODE), a genome-scale metabolic model of an organism or community that the file does not name: 25 reactions and 4 genes.

1. Succinyl-CoA:acetyl-CoA C-acyltransferase, EC 2.3.1.16, 2.3.1.9
   CoA + 3-Oxoadipyl-CoA → Acetyl-CoA + Succinyl-CoA  (cytosol)
   Genes: CP102277_1_854 or CP102277_1_857

2. Acetyl-CoA:acetyl-CoA C-acetyltransferase, EC 2.3.1.16, 2.3.1.9
   2 Acetyl-CoA ⇌ CoA + Acetoacetyl-CoA  (cytosol)
   Genes: CP102277_1_854 or CP102277_1_857

3. (S)-3-Hydroxybutanoyl-CoA:NADP+ oxidoreductase, EC 1.1.1.157
   2 H+ + NADPH + Acetoacetyl-CoA → NADP + 3-Hydroxybutanoyl-CoA  (cytosol)
   Genes: CP102277_1_859

4. rxn03874, EC 4.2.1.150
   H2O + H+ + Crotonyl-CoA ⇌ 3-Hydroxybutanoyl-CoA  (cytosol)
   Genes: CP102277_1_858

5. acetyl-CoA:propanoyl-CoA 2-C-acetyltransferase, EC 2.3.1.16, 2.3.1.9
   Acetyl-CoA + Propionyl-CoA ⇌ CoA + 2-Methylacetoacetyl-CoA  (cytosol)
   Genes: CP102277_1_854 or CP102277_1_857

6. butanoyl-CoA:acetyl-CoA C-butanoyltransferase, EC 2.3.1.16, 2.3.1.9
   Acetyl-CoA + Butyryl-CoA ⇌ CoA + 3-Oxohexanoyl-CoA  (cytosol)
   Genes: CP102277_1_854 or CP102277_1_857

7. Octanoyl-CoA:acetyl-CoA C-acyltransferase, EC 2.3.1.16, 2.3.1.9
   Acetyl-CoA + Octanoyl-CoA ⇌ CoA + 3-Oxodecanoyl-CoA  (cytosol)
   Genes: CP102277_1_854 or CP102277_1_857

8. myristoyl-CoA:acetylCoA C-myristoyltransferase, EC 2.3.1.16, 2.3.1.9
   Acetyl-CoA + Myristoyl-CoA ⇌ CoA + 3-Oxopalmitoyl-CoA  (cytosol)
   Genes: CP102277_1_854 or CP102277_1_857

9. Decanoyl-CoA:acetyl-CoA C-acyltransferase, EC 2.3.1.16, 2.3.1.9
   Acetyl-CoA + Decanoyl-CoA ⇌ CoA + 3-Oxododecanoyl-CoA  (cytosol)
   Genes: CP102277_1_854 or CP102277_1_857

10. Hexanoyl-CoA:acetyl-CoA C-acyltransferase, EC 2.3.1.16, 2.3.1.9
   Acetyl-CoA + Hexanoyl-CoA ⇌ CoA + 3-Oxooctanoyl-CoA  (cytosol)
   Genes: CP102277_1_854 or CP102277_1_857

11. rxn03796, EC 2.3.1.16, 2.3.1.9
   CoA + Benzoyl acetyl-CoA ⇌ H+ + Acetyl-CoA + Benzoyl-CoA  (cytosol)
   Genes: CP102277_1_854 or CP102277_1_857

12. Acyl-CoA:acetyl-CoA C-acyltransferase, EC 2.3.1.16, 2.3.1.9
   Acetyl-CoA + Acyl-CoA ⇌ CoA + 3-Oxoacyl-CoA  (cytosol)
   Genes: CP102277_1_854 or CP102277_1_857

13. Lauroyl-CoA:acetyl-CoA C-acyltransferase, EC 2.3.1.16, 2.3.1.9
   Acetyl-CoA + Lauroyl-CoA ⇌ CoA + 3-Oxotetradecanoyl-CoA  (cytosol)
   Genes: CP102277_1_854 or CP102277_1_857

14. rxn07681, EC 2.3.1.16, 2.3.1.9
   Acetyl-CoA + OPC6-CoA ⇌ CoA + 3-Oxo-OPC8-CoA  (cytosol)
   Genes: CP102277_1_854 or CP102277_1_857

15. rxn07685, EC 2.3.1.16, 2.3.1.9
   Acetyl-CoA + OPC4-CoA ⇌ CoA + 3-Oxo-OPC6-CoA  (cytosol)
   Genes: CP102277_1_854 or CP102277_1_857

16. rxn07689, EC 2.3.1.16, 2.3.1.9
   Acetyl-CoA + (+)-7-Isojasmonic acid CoA ⇌ CoA + 3-Oxo-OPC4-CoA  (cytosol)
   Genes: CP102277_1_854 or CP102277_1_857

17. rxn07727, EC 2.3.1.16, 2.3.1.9
   Acetyl-CoA + (4Z,7Z,10Z,13Z,16Z,19Z)-Docosahexaenoyl-CoA ⇌ CoA + (6Z,9Z,12Z,15Z,18Z,21Z)-3-Oxotetracosahexa-6,9,12,15,18,21-enoyl-CoA  (cytosol)
   Genes: CP102277_1_854 or CP102277_1_857

18. rxn07743, EC 2.3.1.16, 2.3.1.9
   Acetyl-CoA + (4Z,7Z,10Z,13Z,16Z)-Docosapentaenoyl-CoA ⇌ CoA + (6Z,9Z,12Z,15Z,18Z)-3-Oxotetracosapenta-6,9,12,15,18-enoyl-CoA  (cytosol)
   Genes: CP102277_1_854 or CP102277_1_857

19. 7-methyl-3-oxo-6-octenoyl-CoA:acetyl-CoA C-acyltransferase, EC 2.3.1.16, 2.3.1.9
   CoA + 7-Methyl-3-oxo-6-octenoyl-CoA ⇌ Acetyl-CoA + 5-Methylhex-4-enoyl-CoA  (cytosol)
   Genes: CP102277_1_854 or CP102277_1_857

20. 3-methylcrotonyl-CoA:acetyl-CoA C-acyltransferase, EC 2.3.1.16, 2.3.1.9
   CoA + 5-Methyl-3-oxo-4-hexenoyl-CoA ⇌ H+ + Acetyl-CoA + Dimethylacryloyl-CoA  (cytosol)
   Genes: CP102277_1_854 or CP102277_1_857

21. (S)-3-Hydroxybutanoyl-CoA hydro-lyase, EC 4.2.1.150
   (S)-3-Hydroxybutyryl-CoA ⇌ H2O + Crotonyl-CoA  (cytosol)
   Genes: CP102277_1_858

22. (3R)-3-Hydroxybutanoyl-CoA hydro-lyase, EC 4.2.1.150
   (R)-3-Hydroxybutanoyl-CoA ⇌ H2O + Crotonyl-CoA  (cytosol)
   Genes: CP102277_1_858

23. 3-Hydroxybutyryl-CoA-hydratase, EC 4.2.1.55
   H2O + H+ + Crotonyl-CoA ⇌ 3-Hydroxybutyryl-CoA  (cytosol)
   Genes: CP102277_1_858

24. acetyl-CoA C-acyltransferase, putative / 3-ketoacyl-CoA thiolase, putative, EC 2.3.1.16, 2.3.1.9
   CoA + 3alpha,7alpha-Dihydroxy-5beta-24-oxocholestanoyl-CoA → Propionyl-CoA + Chenodeoxyglycocholoyl-CoA  (cytosol)
   Genes: CP102277_1_854 or CP102277_1_857

25. 3-ketoacyl-CoA thiolase, EC 2.3.1.16, 2.3.1.9
   CoA + 3-Oxostearoyl-CoA → H+ + Acetyl-CoA + Palmitoyl-CoA  (cytosol)
   Genes: CP102277_1_854 or CP102277_1_857

Subsystem: ethylmalonyl-CoA pathway